One subsystem of 1124_or_mb1_mdr_rdr_dp_mb2_lib_bz_fix (JorgeAEP/JorgeEspejel_MasterThesis), a genome-scale metabolic model of an organism or community that the file does not name: 12 reactions and 18 genes.
The model file names no subsystems; reactions are grouped by the subsystem or pathway that their identifiers have in BiGG, VMH, KEGG or MetaCyc, so a group may be only a fragment of its pathway.

1. CoA:apo-[acyl-carrier-protein] pantetheinephosphotransferase, cytosol, EC 2.7.8.7
   Apoprotein + CoA -> Acyl carrier protein + Adenosine 3',5'-bisphosphate  (cytosol)
   Genes: NDLJNA_02136
   MetaNetX MNXR95403

2. Nucleotide phosphatase
   Nicotinate D-ribonucleoside + Phosphate <-> Nicotinate + Alpha-D-Ribose 1-phosphate + H+  (cytosol)

3. Pantothenate synthase
   Beta-Alanine + ATP + (R)-Pantoate -> AMP + (R)-Pantothenate + Diphosphate + H+  (cytosol)
   Genes: NDLJNA_02421

4. Riboflavin synthase
   4-(1-D-Ribitylamino)-5-aminouracil + 3,4-dihydroxy-2-butanone 4-phosphate -> 6,7-Dimethyl-8-(1-D-ribityl)lumazine + 2 H2O + Phosphate  (cytosol)
   Genes: NDLJNA_03090

5. Staphyloferrin A Mediated Iron Acquisition
   Iron (Fe3+) + Staphyloferrin A <-> Iron bound extracellular staphyloferrin A  (extracellular space)
   Genes: NDLJNA_03194

6. Staphyloferrin B Mediated Iron Acquisition
   Iron (Fe3+) + Staphyloferrin B <-> Iron bound extracellular staphyloferrin B  (extracellular space)
   Genes: NDLJNA_03194

7. Superoxide dismutase
   2 Superoxide anion + 2 H+ -> Hydrogen peroxide + O2  (cytosol)
   Genes: NDLJNA_00577 or NDLJNA_02145

8. O-succinylbenzoate-CoA ligase
   ATP + CoA + O-Succinylbenzoate -> AMP + Diphosphate + O-Succinylbenzoyl-CoA  (cytosol)
   Genes: NDLJNA_03574

9. Hydrogen peroxide reductase (thioredoxin), EC 1.11.1.15, 1.11.1.16
   Hydrogen peroxide + Reduced thioredoxin -> 2 H2O + Oxidized thioredoxin  (cytosol)
   Genes: NDLJNA_00767 or NDLJNA_01163 or NDLJNA_01653 or NDLJNA_01947 or NDLJNA_03688 or NDLJNA_04392 or (NDLJNA_00247 and NDLJNA_03019) or (NDLJNA_00767 and NDLJNA_01653) or (NDLJNA_00767 and NDLJNA_01947) or (NDLJNA_01076 and NDLJNA_01653) or (NDLJNA_01076 and NDLJNA_01947) or (NDLJNA_01653 and NDLJNA_03019) or (NDLJNA_01947 and NDLJNA_03019)
   MetaNetX MNXR104815

10. Glycine-cleavage complex
   GcvH N6-(lipoyl)lysine + Glycine + H+ -> CO2 + S-Aminomethyldihydrolipoylprotein (gcvH)  (cytosol)
   Genes: NDLJNA_01619

11. Glycine cleavage complex
   S-Aminomethyldihydrolipoylprotein (gcvH) + 5,6,7,8-Tetrahydrofolate -> Dihydrolipolprotein (gcvH) + 5,10-Methylenetetrahydrofolate + Ammonium  (cytosol)
   Genes: NDLJNA_00610 and NDLJNA_01619

12. Glycine-cleavage complex
   Dihydrolipolprotein (gcvH) + NAD+ <-> GcvH N6-(lipoyl)lysine + H+ + NADH  (cytosol)
   Genes: NDLJNA_01619

Genes: NDLJNA_02136, NDLJNA_01619, NDLJNA_00610, NDLJNA_02421, NDLJNA_03090, NDLJNA_03194, NDLJNA_00577, NDLJNA_02145, NDLJNA_03574, NDLJNA_00767, NDLJNA_01163, NDLJNA_01653, NDLJNA_01947, NDLJNA_03688, NDLJNA_04392, NDLJNA_00247, NDLJNA_03019, NDLJNA_01076

Subsystem: Cofactor and Prosthetic Group Metabolism